Microbial metabolism in diverse environments - Candidatus Profftella armatura (Diaphorina cf. continua)
KEGG pathway parm01120
Organism: Candidatus Profftella armatura (Diaphorina cf. continua) (Prokaryotes > Bacteria > Betaproteobacteria > Profftella)
Projected from a reference pathway through KEGG orthologs, so not all of it need apply to this organism.
Only part of this genome's gene assignments is listed here.
Class: Pathway map

## Reactions
- Acetyl-CoA <=> Malonyl-CoA. ATP + Acetyl-CoA + HCO3- <=> ADP + Orthophosphate + Malonyl-CoA (R00742, EC 6.4.1.2). Catalysed by acetyl-CoA carboxylase, biotin carboxylase subunit: accC (PADco_0630); acetyl-CoA carboxylase carboxyl transferase subunit beta: accD (PADco_1020); acetyl-CoA carboxylase biotin carboxyl carrier protein: accB (PADco_0640).
- Succinate <=> Fumarate. Quinone + Succinate <=> Hydroquinone + Fumarate (R02164, EC 1.3.5.1). Catalysed by succinate dehydrogenase flavoprotein subunit: sdhA (PADco_0770); succinate dehydrogenase iron-sulfur subunit: sdhB (PADco_0780); succinate dehydrogenase cytochrome b subunit: sdhC (PADco_0750); succinate dehydrogenase membrane anchor subunit: sdhD (PADco_0760).
- Fumarate <=> (S)-Malate. (S)-Malate <=> Fumarate + H2O (R01082, EC 4.2.1.2). Catalysed by fumarate hydratase, class I: fumA (PADco_3330).
- Oxaloacetate <=> (S)-Malate. (S)-Malate + NAD+ <=> Oxaloacetate + NADH + H+ (R00342, EC 1.1.1.37). Catalysed by malate dehydrogenase: mdH (PADco_0740).
- Succinate <=> Succinyl-CoA. ATP + Succinate + CoA <=> ADP + Orthophosphate + Succinyl-CoA (R00405, EC 6.2.1.5). Catalysed by succinyl-CoA synthetase alpha subunit: sucD (PADco_3410); succinyl-CoA synthetase beta subunit: sucC (PADco_3420).
- 2-Oxoglutarate <=> Isocitrate. Isocitrate + NADP+ <=> 2-Oxoglutarate + CO2 + NADPH + H+ (R00267, EC 1.1.1.42). Catalysed by isocitrate dehydrogenase: icd2 (PADco_1840).
- Isocitrate <=> cis-Aconitate. Isocitrate <=> cis-Aconitate + H2O (R01900, EC 4.2.1.3). Catalysed by aconitate hydratase A / 2-methylisocitrate dehydratase: acnA (PADco_0730).
- cis-Aconitate <=> Citrate. Citrate <=> cis-Aconitate + H2O (R01325, EC 4.2.1.3). Catalysed by aconitate hydratase A / 2-methylisocitrate dehydratase: acnA.
- Oxaloacetate + Acetyl-CoA <=> Citrate. Citrate + CoA <=> Acetyl-CoA + H2O + Oxaloacetate (R00351, EC 2.3.3.1). Catalysed by citrate synthase: gltA (PADco_0790).
- Isocitrate <=> Oxalosuccinate. Isocitrate + NADP+ <=> Oxalosuccinate + NADPH + H+ (R01899, EC 1.1.1.42). Catalysed by isocitrate dehydrogenase: icd2.
- Oxalosuccinate <=> 2-Oxoglutarate. Oxalosuccinate <=> 2-Oxoglutarate + CO2 (R00268, EC 1.1.1.42). Catalysed by isocitrate dehydrogenase: icd2.
- 2-Oxoglutarate <=> L-Glutamate. L-Glutamate + NADP+ + H2O <=> 2-Oxoglutarate + Ammonia + NADPH + H+ (R00248, EC 1.4.1.3). Catalysed by glutamate dehydrogenase (NAD(P)+): gdhA (PADco_2640).
- D-Ribose 5-phosphate <=> D-Ribulose 5-phosphate (R01056, EC 5.3.1.6). Catalysed by ribose 5-phosphate isomerase A: rpiA (PADco_2730).
- Glycine <=> L-Serine. 5,10-Methylenetetrahydrofolate + Glycine + H2O <=> Tetrahydrofolate + L-Serine (R00945, EC 2.1.2.1). Catalysed by glycine hydroxymethyltransferase: glyA (PADco_3040).
- 10-Formyltetrahydrofolate <=> 5,10-Methenyltetrahydrofolate. 5,10-Methenyltetrahydrofolate + H2O <=> 10-Formyltetrahydrofolate + H+ (R01655, EC 3.5.4.9). Catalysed by methylenetetrahydrofolate dehydrogenase (NADP+) / methenyltetrahydrofolate cyclohydrolase: folD (PADco_1420).
- 5,10-Methenyltetrahydrofolate <=> 5,10-Methylenetetrahydrofolate. 5,10-Methylenetetrahydrofolate + NADP+ <=> 5,10-Methenyltetrahydrofolate + NADPH (R01220, EC 1.5.1.5). Catalysed by methylenetetrahydrofolate dehydrogenase (NADP+) / methenyltetrahydrofolate cyclohydrolase: folD.
- (2R)-3-Sulfolactate <=> 3-Sulfopyruvate. (2R)-3-Sulfolactate + NAD+ <=> 3-Sulfopyruvate + NADH + H+ (R07136, EC 1.1.1.37). Catalysed by malate dehydrogenase: mdH.
- (S)-Malate <=> Pyruvate + CO2. (S)-Malate + NADP+ <=> Pyruvate + CO2 + NADPH + H+ (R00216, EC 1.1.1.40). Catalysed by malate dehydrogenase (oxaloacetate-decarboxylating)(NADP+): maeB (PADco_2680).
- (Z)-But-2-ene-1,2,3-tricarboxylate <=> (2S,3R)-3-Hydroxybutane-1,2,3-tricarboxylate. (2S,3R)-3-Hydroxybutane-1,2,3-tricarboxylate <=> (Z)-But-2-ene-1,2,3-tricarboxylate + H2O (R04425, EC 4.2.1.99). Catalysed by aconitate hydratase A / 2-methylisocitrate dehydratase: acnA.
- Pyruvate <=> Acetyl-CoA. Pyruvate + CoA + NAD+ <=> Acetyl-CoA + CO2 + NADH + H+ (R00209, EC 1.2.1.104). Catalysed by pyruvate dehydrogenase E1 component: aceE (PADco_1720); dihydrolipoyl dehydrogenase: odhL (PADco_0820), lpdA (PADco_1740); pyruvate dehydrogenase E2 component (dihydrolipoyllysine-residue acetyltransferase): aceF (PADco_1730).
- L-Glutamate <=> 2-Oxoglutarate. L-Glutamate + NAD+ + H2O <=> 2-Oxoglutarate + Ammonia + NADH + H+ (R00243, EC 1.4.1.3). Catalysed by glutamate dehydrogenase (NAD(P)+): gdhA.
- 2-Oxoglutarate <=> Succinyl-CoA. 2-Oxoglutarate + CoA + NAD+ <=> Succinyl-CoA + CO2 + NADH + H+ (R08549, EC 1.2.1.105). Catalysed by 2-oxoglutarate dehydrogenase E1 component: sucA (PADco_0800); dihydrolipoyl dehydrogenase: odhL, lpdA; 2-oxoglutarate dehydrogenase E2 component (dihydrolipoamide succinyltransferase): sucB (PADco_0810).
- L-Glutamate <=> L-Glutamyl-tRNA(Glu). tRNA(Glu) + L-Glutamate + ATP <=> L-Glutamyl-tRNA(Glu) + Diphosphate + AMP (R05578, EC 6.1.1.17). Catalysed by glutamyl-tRNA synthetase: gltX (PADco_1460).
- L-Serine <=> 5,10-Methylenetetrahydromethanopterin. L-Serine + 5,6,7,8-Tetrahydromethanopterin <=> 5,10-Methylenetetrahydromethanopterin + Glycine + H2O (R09099, EC 2.1.2.1). Catalysed by glycine hydroxymethyltransferase: glyA.

## Other genes on the map
- fdx (PADco_0070): ferredoxin, 2Fe-2S [K04755]
